A KEGG organism pathway
Organism: Nakamurella antarctica (Prokaryotes > Bacteria > Actinomycetota > Nakamurella)
Derived from the reference map by orthology, which does not show that the pathway is active here.
Only part of this genome's gene assignments is listed here.

## Reactions
- trans-Cinnamate => cis-3-(3-Carboxyethenyl)-3,5-cyclohexadiene-1,2-diol. trans-Cinnamate + Oxygen + NADH + H+ <=> cis-3-(3-Carboxyethenyl)-3,5-cyclohexadiene-1,2-diol + NAD+ (R06783, EC 1.14.12.19). Catalysed by 3-phenylpropionate/trans-cinnamate dioxygenase ferredoxin reductase component: EH165_12315; 3-phenylpropionate/trans-cinnamate dioxygenase ferredoxin component: EH165_03085.
- Phenylpropanoate => cis-3-(Carboxy-ethyl)-3,5-cyclo-hexadiene-1,2-diol. Phenylpropanoate + Oxygen + NADH + H+ <=> cis-3-(Carboxy-ethyl)-3,5-cyclo-hexadiene-1,2-diol + NAD+ (R06782, EC 1.14.12.19). Catalysed by 3-phenylpropionate/trans-cinnamate dioxygenase ferredoxin reductase component: EH165_12315; 3-phenylpropionate/trans-cinnamate dioxygenase ferredoxin component: EH165_03085.
- 1-Hydroxymethylnaphthalene => 1-Naphthaldehyde. 1-Hydroxymethylnaphthalene + NAD+ <=> 1-Naphthaldehyde + NADH + H+ (R06917, EC 1.1.1.1). Catalysed by alcohol dehydrogenase, propanol-preferring: EH165_02510.
- (2-Naphthyl)methanol => 2-Naphthaldehyde. (2-Naphthyl)methanol + NAD+ <=> 2-Naphthaldehyde + NADH + H+ (R06927, EC 1.1.1.1). Catalysed by alcohol dehydrogenase, propanol-preferring: EH165_02510.

Name of this pathway: Degradation of aromatic compounds - Nakamurella antarctica
KEGG pathway nak01220
Class: Pathway map
